Gut microbiome atlas model msp_0771: Aminoacyl-tRNA biosynthesis
Organism: Clostridiales bacterium UBA644 (metagenomic species pangenome msp_0771)
18 reactions.
The model file names no subsystems; reactions are grouped by the subsystem or pathway that their identifiers have in BiGG, VMH, KEGG or MetaCyc, so a group may be only a fragment of its pathway.

1. L-Tyrosine:tRNA(Tyr) ligase (AMP-forming), EC 6.1.1.1
   ATP + H+ + L-Tyrosine + tRNA(Tyr) => PPi + AMP + L-Tyrosyl-tRNA(Tyr)  (cytosol)

2. L-Alanine:tRNA(Ala) ligase (AMP-forming), EC 6.1.1.7
   ATP + L-Alanine + H+ + tRNA(Ala) => PPi + AMP + L-Alanyl-tRNA  (cytosol)

3. L-Arginine:tRNA(Arg) ligase (AMP-forming), EC 6.1.1.19
   ATP + L-Arginine + H+ + tRNA(Arg) => PPi + AMP + L-Arginyl-tRNA  (cytosol)

4. L-Asparagine:tRNA(Asn) ligase (AMP-forming), EC 6.1.1.22
   ATP + H+ + L-Asparagine + tRNA(Asn) => PPi + AMP + Asn-tRNA(Asn)  (cytosol)

5. L-Cysteine:tRNA(Cys) ligase (AMP-forming), EC 6.1.1.16
   ATP + H+ + L-Cysteine + tRNA(Cys) => PPi + AMP + L-Cysteinyl-tRNA(Cys)  (cytosol)

6. L-Glutamine:tRNA(Gln) ligase (AMP-forming), EC 6.1.1.18
   ATP + L-Glutamine + H+ + tRNA(Gln) => PPi + AMP + Gln-tRNA(Gln)  (cytosol)

7. Glycine:tRNA(Gly) ligase (AMP-forming), EC 6.1.1.14
   ATP + Glycine + H+ + tRNA(Gly) => PPi + AMP + Glycyl-tRNA(Gly)  (cytosol)

8. L-Histidine:tRNA(His) ligase (AMP-forming), EC 6.1.1.21
   ATP + H+ + L-Histidine + tRNA(His) => PPi + AMP + L-Histidyl-tRNA(His)  (cytosol)

9. L-Isoleucine:tRNA(Ile) ligase (AMP-forming), EC 6.1.1.5
   ATP + H+ + L-Isoleucine + tRNA(Ile) => PPi + AMP + L-Isoleucyl-tRNA(Ile)  (cytosol)

10. L-Leucine:tRNA(Leu) ligase (AMP-forming), EC 6.1.1.4
   ATP + H+ + L-Leucine + tRNA(Leu) => PPi + AMP + L-Leucyl-tRNA  (cytosol)

11. L-Methionine:tRNAMet ligase (AMP-forming), EC 6.1.1.10
   ATP + L-Methionine + H+ + tRNA(Met) => PPi + AMP + L-Methionyl-tRNA  (cytosol)

12. L-Phenylalanine:tRNA(Ala) ligase (AMP-forming), EC 6.1.1.20
   ATP + L-Phenylalanine + H+ + tRNA(Phe) => PPi + AMP + L-Phenylalanyl-tRNA(Phe)  (cytosol)

13. L-Proline:tRNA(Pro) ligase (AMP-forming), EC 6.1.1.15
   ATP + H+ + L-Proline + tRNA(Pro) => PPi + AMP + L-Prolyl-tRNA(Pro)  (cytosol)

14. L-Serine:tRNA(Ser) ligase (AMP-forming), EC 6.1.1.11
   ATP + L-Serine + tRNA(Ser) => PPi + AMP + L-Seryl-tRNA(Ser)  (cytosol)

15. L-Threonine:tRNA(Thr) ligase (AMP-forming), EC 6.1.1.3
   ATP + L-Threonine + tRNA(Thr) => PPi + AMP + L-Threonyl-tRNA(Thr)  (cytosol)

16. L-Tryptophan -tRNA(Trp) ligase (AMP-forming), EC 6.1.1.2
   ATP + L-Tryptophan + H+ + tRNA(Trp) => PPi + AMP + L-Tryptophanyl-tRNA(Trp)  (cytosol)

17. L-Valine:tRNAVal ligase (AMP-forming), EC 6.1.1.9
   ATP + H+ + L-Valine + tRNA(Val) => PPi + AMP + L-Valyl-tRNA(Val)  (cytosol)

18. L-Aspartate:tRNA(Asp) ligase (AMP-forming), EC 6.1.1.12, 6.1.1.23
   ATP + L-Aspartate + H+ + tRNA(Asp) => PPi + AMP + L-Aspartyl-tRNA(Asp)  (cytosol)